AGORA2 Leuconostoc pseudomesenteroides 4882: Nucleotide salvage pathway
Organism: Leuconostoc pseudomesenteroides 4882
4 reactions and 6 genes.
Reactions are grouped by the subsystem they have in other AGORA2 strains.

1. Adenine Phosphoribosyltransferase, EC 2.4.2.7, 2.4.2.8
   Adenine + 5-Phospho-alpha-D-ribose 1-diphosphate => AMP + Diphosphate  (cytoplasm)
   Genes: Q5C_RS07835 or Q5C_RS00790

2. Guanine Phosphoribosyltransferase, EC 2.4.2.22, 2.4.2.7, 2.4.2.8
   Guanine + 5-Phospho-alpha-D-ribose 1-diphosphate => GMP + Diphosphate  (cytoplasm)
   Genes: Q5C_RS08505 or Q5C_RS03425

3. Hypoxanthine Phosphoribosyltransferase (Hypoxanthine), EC 2.4.2.8
   Hypoxanthine + 5-Phospho-alpha-D-ribose 1-diphosphate => IMP + Diphosphate  (cytoplasm)
   Genes: Q5C_RS08505 or Q5C_RS03425

4. uracil phosphoribosyltransferase, EC 2.4.2.9
   5-Phospho-alpha-D-ribose 1-diphosphate + uracil => Diphosphate + UMP  (cytoplasm)
   Genes: Q5C_RS01800 and (Q5C_RS07695 or Q5C_RS01800)

Genes: Q5C_RS07835, Q5C_RS00790, Q5C_RS08505, Q5C_RS03425, Q5C_RS01800, Q5C_RS07695